HeartModel (BonnieDougherty/Cardiotoxicity): genome-scale metabolic model of Homo sapiens
File HeartModel.mat in the GitHub repository BonnieDougherty/Cardiotoxicity.
ncomms14250-s10, iHsa COBRA.xlsx

The model has 4200 reactions, 2890 metabolites and 1734 genes. Metabolites by compartment: cytosol 1177, mitochondrion 491, endoplasmic reticulum 338, compartment s 253, compartment p 215, Golgi apparatus 190, compartment l 177, nucleus 49.

Subsystems (reactions, genes):
- Transport: 1373, 318
- Fatty acid metabolism: 510, 86
- Beta oxidation of fatty acids: 291, 22
- Proteoglycan metabolism: 210, 90
- Exchange: 153, 0
- Glycerolipid metabolism: 127, 103
- Central carbon metabolism: 122, 142
- Cholesterol-ester metabolism: 116, 4
- Bile acid metabolism: 97, 47
- Sphingolipid metabolism: 93, 88
- Glycan metabolism: 83, 73
- Nucleotide metabolism: 80, 116
- Aromatic amino acid metabolism: 78, 82
- Vitamin B metabolism: 68, 83
- Purine metabolism: 65, 94
- Inositol phosphate metabolism: 61, 97
- Omega-6 fatty acid metabolism: 59, 40
- Cholesterol metabolism: 51, 30
- Eicosanoid metabolism: 49, 88
- Steroid metabolism: 46, 75
- Arginine and proline metabolism: 42, 36
- Pyrimidine metabolism: 41, 59
- Carbohydrate metabolism: 40, 50
- Biomass: 37, 17
- Omega-3 fatty acid metabolism: 36, 28
- Glycine serine and threonine metabolism: 31, 36
- Valine leucine and isoleucine metabolism: 29, 37
- Cysteine and methionine metabolism: 29, 36
- Protein metabolism: 24, 39
- Pentose phosphate pathway: 22, 28
- Alanine aspartate and glutamate metabolism: 18, 20
- Arachidonic acid metabolism: 18, 18
- Electron transport chain: 17, 35
- Glutathione metabolism: 16, 26
- Vitamin A metabolism: 13, 30
- Vitamin C metabolism: 11, 9
- beta-Alanine metabolism: 10, 16
- Porphyrin metabolism: 10, 16
- Miscellaneous: 8, 28
- Lysine metabolism: 8, 8
- Xenobiotics metabolism: 3, 2
- Vitamin D metabolism: 2, 1
- Reactions with no subsystem: 2, 24
- Serotonin and melatonin biosynthesis: 1, 3